A KEGG organism pathway
Organism: Klebsiella pneumoniae subsp. pneumoniae KPNIH27 (Prokaryotes > Bacteria > Enterobacteria > Klebsiella)
Derived from the reference map by orthology, which does not show that the pathway is active here.
Only part of this genome's gene assignments is listed here.

Reaction sequence 1:
(1) ADP => dADP. dADP + Thioredoxin disulfide + H2O <=> Thioredoxin + ADP (R02017, EC 1.17.4.1). Catalysed by ribonucleoside-diphosphate reductase alpha chain: KPNIH27_17720, KPNIH27_19685; ribonucleoside-diphosphate reductase beta chain: KPNIH27_17725, KPNIH27_19690.
(2) dADP <=> dATP. ATP + dADP <=> ADP + dATP (R01137, EC 2.7.4.6). Catalysed by nucleoside-diphosphate kinase: KPNIH27_18750.
(3) New starting compound: GDP => dGDP. dGDP + Thioredoxin disulfide + H2O <=> GDP + Thioredoxin (R02019, EC 1.17.4.1). Catalysed by ribonucleoside-diphosphate reductase alpha chain: KPNIH27_17720, KPNIH27_19685; ribonucleoside-diphosphate reductase beta chain: KPNIH27_17725, KPNIH27_19690.
(4) dGDP <=> dGTP. ATP + dGDP <=> ADP + dGTP (R01857, EC 2.7.4.6). Catalysed by nucleoside-diphosphate kinase: KPNIH27_18750.
(5) New starting compound: CDP => dCDP. dCDP + Thioredoxin disulfide + H2O <=> Thioredoxin + CDP (R02024, EC 1.17.4.1). Catalysed by ribonucleoside-diphosphate reductase alpha chain: KPNIH27_17720, KPNIH27_19685; ribonucleoside-diphosphate reductase beta chain: KPNIH27_17725, KPNIH27_19690.
(6) dCDP => dCTP. ATP + dCDP <=> ADP + dCTP (R02326, EC 2.7.4.6). Catalysed by nucleoside-diphosphate kinase: KPNIH27_18750.
(7) New starting compound: UDP => dUDP. dUDP + Thioredoxin disulfide + H2O <=> Thioredoxin + UDP (R02018, EC 1.17.4.1). Catalysed by ribonucleoside-diphosphate reductase alpha chain: KPNIH27_17720, KPNIH27_19685; ribonucleoside-diphosphate reductase beta chain: KPNIH27_17725, KPNIH27_19690.
(8) dUDP => dUTP. ATP + dUDP <=> ADP + dUTP (R02331, EC 2.7.4.6). Catalysed by nucleoside-diphosphate kinase: KPNIH27_18750.

Reaction sequence 2 (genes listed for only part of it):
(1) IMP => N6-(1,2-Dicarboxyethyl)-AMP. Reaction R01135.
(2) N6-(1,2-Dicarboxyethyl)-AMP => AMP. Reaction R01083.
(3) AMP <=> ADP. ATP + AMP <=> 2 ADP (R00127, EC 2.7.4.3). Catalysed by adenylate kinase: adk (KPNIH27_05870).
(4) ADP <=> ATP. ATP + NDP <=> ADP + Nucleoside triphosphate (R00331, EC 2.7.4.6). Catalysed by nucleoside-diphosphate kinase: KPNIH27_18750.

Reaction sequence 3 (genes listed for only part of it):
(1) AMP => IMP. Reaction R00181.
(2) IMP => Inosine. IMP + H2O <=> Inosine + Orthophosphate (R01126, EC 3.1.3.5). Catalysed by 5'-nucleotidase: KPNIH27_07145; 5'/3'-nucleotidase: surE (KPNIH27_20195); 5'-nucleotidase / UDP-sugar diphosphatase: ushA (KPNIH27_05900).
(3) From the substrate of step 1: AMP => Adenosine. AMP + H2O <=> Adenosine + Orthophosphate (R00183, EC 3.1.3.5). Catalysed by 5'-nucleotidase: KPNIH27_07145; 5'/3'-nucleotidase: surE; 5'-nucleotidase / UDP-sugar diphosphatase: ushA.
(4) Adenosine => Inosine. Adenosine + H2O <=> Inosine + Ammonia (R01560, EC 3.5.4.4). Catalysed by purine-nucleoside/S-methyl-5'-thioadenosine phosphorylase / adenosine deaminase: KPNIH27_19370.
(5) Inosine <=> Hypoxanthine. Inosine + Orthophosphate <=> Hypoxanthine + alpha-D-Ribose 1-phosphate (R01863, EC 2.4.2.1). Catalysed by purine-nucleoside phosphorylase: deoD (KPNIH27_03430); purine-nucleoside/S-methyl-5'-thioadenosine phosphorylase / adenosine deaminase: KPNIH27_19370; purine/pyrimidine-nucleoside phosphorylase: KPNIH27_05240.
(6) Hypoxanthine => Xanthine. Reaction R01768 or R01769.
(7) Xanthine => Urate. Reaction R02103 or R02107.

Reaction sequence 4 (genes listed for only part of it):
(1) IMP => Xanthosine 5'-phosphate. IMP + NAD+ + H2O <=> Xanthosine 5'-phosphate + NADH + H+ (R01130, EC 1.1.1.205). Catalysed by IMP dehydrogenase: KPNIH27_18695.
(2) Xanthosine 5'-phosphate => GMP. Reaction R01230 or R01231.
(3) GMP <=> GDP. ATP + GMP <=> ADP + GDP (R00332, EC 2.7.4.8). Catalysed by guanylate kinase: gmk (KPNIH27_24670).
(4) GDP <=> GTP. ATP + GDP <=> ADP + GTP (R00330, EC 2.7.4.6). Catalysed by nucleoside-diphosphate kinase: KPNIH27_18750.

Reaction sequence 5 (genes listed for only part of it):
(1) GMP => Guanosine. GMP + H2O <=> Guanosine + Orthophosphate (R01227, EC 3.1.3.5). Catalysed by 5'-nucleotidase: KPNIH27_07145; 5'/3'-nucleotidase: surE; 5'-nucleotidase / UDP-sugar diphosphatase: ushA.
(2) Guanosine <=> Guanine. Guanosine + Orthophosphate <=> Guanine + alpha-D-Ribose 1-phosphate (R02147, EC 2.4.2.1). Catalysed by purine-nucleoside phosphorylase: deoD; purine-nucleoside/S-methyl-5'-thioadenosine phosphorylase / adenosine deaminase: KPNIH27_19370; purine/pyrimidine-nucleoside phosphorylase: KPNIH27_05240.
(3) Guanine => Xanthine. Reaction R01676.
(4) Xanthine => Urate. Reaction R02103 or R02107.

Further reactions:
- 5'-Phosphoribosylglycinamide => 5'-Phosphoribosyl-N-formylglycinamide. 10-Formyltetrahydrofolate + 5'-Phosphoribosylglycinamide <=> Tetrahydrofolate + 5'-Phosphoribosyl-N-formylglycinamide (R04325, EC 2.1.2.2). Catalysed by phosphoribosylglycinamide formyltransferase 1: purN (KPNIH27_18640).
- 2-(Formamido)-N1-(5'-phosphoribosyl)acetamidine => Aminoimidazole ribotide. ATP + 2-(Formamido)-N1-(5'-phosphoribosyl)acetamidine <=> ADP + Orthophosphate + Aminoimidazole ribotide (R04208, EC 6.3.3.1). Catalysed by phosphoribosylformylglycinamidine cyclo-ligase: KPNIH27_18635.
- 5-Carboxyamino-1-(5-phospho-D-ribosyl)imidazole <=> 1-(5-Phospho-D-ribosyl)-5-amino-4-imidazolecarboxylate (R07405, EC 5.4.99.18). Catalysed by 5-(carboxyamino)imidazole ribonucleotide mutase: purE (KPNIH27_05985).
- 1-(5'-Phosphoribosyl)-5-amino-4-imidazolecarboxamide => 1-(5'-Phosphoribosyl)-5-formamido-4-imidazolecarboxamide. 10-Formyltetrahydrofolate + 1-(5'-Phosphoribosyl)-5-amino-4-imidazolecarboxamide <=> Tetrahydrofolate + 1-(5'-Phosphoribosyl)-5-formamido-4-imidazolecarboxamide (R04560, EC 2.1.2.3). Catalysed by phosphoribosylaminoimidazolecarboxamide formyltransferase / IMP cyclohydrolase: purH (KPNIH27_01250).
- 1-(5'-Phosphoribosyl)-5-formamido-4-imidazolecarboxamide <=> IMP. IMP + H2O <=> 1-(5'-Phosphoribosyl)-5-formamido-4-imidazolecarboxamide (R01127, EC 3.5.4.10). Catalysed by phosphoribosylaminoimidazolecarboxamide formyltransferase / IMP cyclohydrolase: purH.
- 5-Hydroxyisourate => 5-Hydroxy-2-oxo-4-ureido-2,5-dihydro-1H-imidazole-5-carboxylate. 5-Hydroxyisourate + H2O <=> 5-Hydroxy-2-oxo-4-ureido-2,5-dihydro-1H-imidazole-5-carboxylate (R06601, EC 3.5.2.17). Catalysed by 5-hydroxyisourate hydrolase: KPNIH27_06030, KPNIH27_12625.
- D-Ribose 5-phosphate => 5-Phospho-alpha-D-ribose 1-diphosphate. ATP + D-Ribose 5-phosphate <=> AMP + 5-Phospho-alpha-D-ribose 1-diphosphate (R01049, EC 2.7.6.1). Catalysed by ribose-phosphate pyrophosphokinase: KPNIH27_15455.
- 1-(5'-Phosphoribosyl)-5-amino-4-imidazolecarboxamide <=> 5-Amino-4-imidazolecarboxyamide. 1-(5'-Phosphoribosyl)-5-amino-4-imidazolecarboxamide + Diphosphate <=> 5-Amino-4-imidazolecarboxyamide + 5-Phospho-alpha-D-ribose 1-diphosphate (R04378, EC 2.4.2.7). Catalysed by adenine phosphoribosyltransferase: KPNIH27_05845.
- AMP => Adenine. AMP + H2O <=> Adenine + D-Ribose 5-phosphate (R00182, EC 3.2.2.4). Catalysed by pyrimidine/purine-5'-nucleotide nucleosidase: KPNIH27_20405.
- Adenine => Hypoxanthine. Adenine + H2O <=> Hypoxanthine + Ammonia (R01244, EC 3.5.4.2). Catalysed by adenine deaminase: KPNIH27_17285.
- Adenine <=> Deoxyadenosine. Deoxyadenosine + Orthophosphate <=> Adenine + 2-Deoxy-D-ribose 1-phosphate (R02557, EC 2.4.2.1). Catalysed by purine-nucleoside phosphorylase: deoD.
- dAMP <=> dADP. ATP + dAMP <=> ADP + dADP (R01547, EC 2.7.4.3). Catalysed by adenylate kinase: adk.
- dAMP <=> Deoxyadenosine. dAMP + H2O <=> Deoxyadenosine + Orthophosphate (R02088, EC 3.1.3.5, 3.1.3.89). Catalysed by 5'-nucleotidase: KPNIH27_07145; 5'/3'-nucleotidase: surE; 5'-deoxynucleotidase: KPNIH27_17915; 5'-nucleotidase / UDP-sugar diphosphatase: ushA.
- Deoxyinosine <=> Hypoxanthine. Deoxyinosine + Orthophosphate <=> Hypoxanthine + 2-Deoxy-D-ribose 1-phosphate (R02748, EC 2.4.2.1). Catalysed by purine-nucleoside phosphorylase: deoD.
- AMP <=> Adenine. AMP + Diphosphate <=> Adenine + 5-Phospho-alpha-D-ribose 1-diphosphate (R00190, EC 2.4.2.7). Catalysed by adenine phosphoribosyltransferase: KPNIH27_05845.
- Adenosine <=> Adenine. Adenosine + Orthophosphate <=> Adenine + alpha-D-Ribose 1-phosphate (R01561, EC 2.4.2.1). Catalysed by purine-nucleoside phosphorylase: deoD; purine-nucleoside/S-methyl-5'-thioadenosine phosphorylase / adenosine deaminase: KPNIH27_19370; purine/pyrimidine-nucleoside phosphorylase: KPNIH27_05240.
- Xanthosine 5'-phosphate => Xanthosine. Xanthosine 5'-phosphate + H2O <=> Xanthosine + Orthophosphate (R02719, EC 3.1.3.5). Catalysed by 5'-nucleotidase: KPNIH27_07145; 5'/3'-nucleotidase: surE; 5'-nucleotidase / UDP-sugar diphosphatase: ushA.
- Xanthosine <=> Xanthine. Xanthosine + Orthophosphate <=> Xanthine + alpha-D-Ribose 1-phosphate (R02297, EC 2.4.2.1). Catalysed by purine-nucleoside phosphorylase: deoD; purine/pyrimidine-nucleoside phosphorylase: KPNIH27_05240.
- (S)-Allantoin <=> (R)(-)-Allantoin (R03925, EC 5.1.99.3). Catalysed by allantoin racemase: KPNIH27_13155.
- Urea => HCO3- + Ammonia. Urea + 2 H2O <=> HCO3- + 2 Ammonia (R13420, EC 3.5.1.5). Catalysed by urease subunit alpha: ureC (KPNIH27_21945); urease subunit beta: ureB (KPNIH27_21940); urease subunit gamma: ureA (KPNIH27_21935).
- Oxalureate => Oxamate + Carbamoyl phosphate. Carbamoyl phosphate + Oxamate <=> Orthophosphate + Oxalureate (R02937, EC 2.1.3.5). Catalysed by oxamate carbamoyltransferase: KPNIH27_13060.
- P1,P4-Bis(5'-adenosyl)tetraphosphate => ADP. P1,P4-Bis(5'-adenosyl)tetraphosphate + H2O <=> 2 ADP (R00125, EC 3.6.1.41). Catalysed by bis(5'-nucleosyl)-tetraphosphatase (symmetrical): apaH (KPNIH27_03690).
- ATP => AMP. ATP + H2O <=> AMP + Diphosphate (R00087, EC 3.6.1.9). Catalysed by nucleoside triphosphate diphosphatase: mazG (KPNIH27_20340).
- ATP => 3',5'-Cyclic AMP. ATP <=> 3',5'-Cyclic AMP + Diphosphate (R00089, EC 4.6.1.1). Catalysed by adenylate cyclase, class 1: cyaA (KPNIH27_00830).
- 3',5'-Cyclic AMP => AMP. 3',5'-Cyclic AMP + H2O <=> AMP (R00191, EC 3.1.4.53). Catalysed by 3',5'-cyclic-AMP phosphodiesterase: KPNIH27_21830.
- ATP => dATP. ATP + Formate <=> dATP + CO2 + H2O (R11634, EC 1.1.98.6). Catalysed by ribonucleoside-triphosphate reductase (formate): KPNIH27_02495.
- dGMP <=> Deoxyguanosine. dGMP + H2O <=> Deoxyguanosine + Orthophosphate (R01968, EC 3.1.3.5, 3.1.3.89). Catalysed by 5'-nucleotidase: KPNIH27_07145; 5'/3'-nucleotidase: surE; 5'-deoxynucleotidase: KPNIH27_17915; 5'-nucleotidase / UDP-sugar diphosphatase: ushA.
- dGMP <=> dGDP. ATP + dGMP <=> ADP + dGDP (R02090, EC 2.7.4.8). Catalysed by guanylate kinase: gmk.
- dZMP => dZDP. dZMP + ATP <=> dZDP + ADP (R12852, EC 2.7.4.8). Catalysed by guanylate kinase: gmk.
- dZDP => dZTP. dZDP + ATP <=> dZTP + ADP (R12853, EC 2.7.4.6). Catalysed by nucleoside-diphosphate kinase: KPNIH27_18750.
- Deoxyguanosine <=> Guanine. Deoxyguanosine + Orthophosphate <=> Guanine + 2-Deoxy-D-ribose 1-phosphate (R01969, EC 2.4.2.1). Catalysed by purine-nucleoside phosphorylase: deoD.
- dGTP => Deoxyguanosine. dGTP + H2O <=> Deoxyguanosine + Triphosphate (R01856, EC 3.1.5.1). Catalysed by dGTPase: dgt (KPNIH27_04350).
- GTP => GMP. GTP + H2O <=> GMP + Diphosphate (R00426, EC 3.6.1.9). Catalysed by nucleoside triphosphate diphosphatase: mazG.
- GTP => Guanosine 3'-diphosphate 5'-triphosphate. ATP + GTP <=> AMP + Guanosine 3'-diphosphate 5'-triphosphate (R00429, EC 2.7.6.5). Catalysed by GTP pyrophosphokinase: relA (KPNIH27_20345); GTP diphosphokinase / guanosine-3',5'-bis(diphosphate) 3'-diphosphatase: KPNIH27_24680.
- Guanosine 3',5'-bis(diphosphate) <=> GDP. Guanosine 3',5'-bis(diphosphate) + H2O <=> GDP + Diphosphate (R00336, EC 3.1.7.2). Catalysed by GTP diphosphokinase / guanosine-3',5'-bis(diphosphate) 3'-diphosphatase: KPNIH27_24680.
- GTP => 3',5'-Cyclic GMP. GTP <=> 3',5'-Cyclic GMP + Diphosphate (R00434, EC 4.6.1.1). Catalysed by adenylate cyclase, class 1: cyaA.
- GTP => dGTP. GTP + Formate <=> dGTP + CO2 + H2O (R11633, EC 1.1.98.6). Catalysed by ribonucleoside-triphosphate reductase (formate): KPNIH27_02495.
- ITP => IDP. ITP + H2O <=> IDP + Orthophosphate (R00719, EC 3.6.1.73). Catalysed by inosine/xanthosine triphosphatase: yjjX (KPNIH27_03475).
- IDP <=> ITP. ATP + IDP <=> ADP + ITP (R00722, EC 2.7.4.6). Catalysed by nucleoside-diphosphate kinase: KPNIH27_18750.
- ITP => IMP. ITP + H2O <=> IMP + Diphosphate (R00720, EC 3.6.1.66, 3.6.1.8). Catalysed by nucleoside triphosphate diphosphatase: mazG.
- ADP-ribose => D-Ribose 5-phosphate. ADP-ribose + H2O <=> AMP + D-Ribose 5-phosphate (R01054, EC 3.6.1.-). Catalysed by ADP compounds hydrolase: nudE (KPNIH27_23440).
- alpha-D-Ribose 1-phosphate <=> D-Ribose 5-phosphate (R01057, EC 5.4.2.2). Catalysed by phosphoglucomutase: KPNIH27_07215.
- dIDP <=> dITP. ATP + dIDP <=> ADP + dITP (R03530, EC 2.7.4.6). Catalysed by nucleoside-diphosphate kinase: KPNIH27_18750.
- 2',3'-Cyclic AMP => 3'-AMP. 2',3'-Cyclic AMP + H2O <=> 3'-AMP (R03537, EC 3.1.4.16). Catalysed by 2',3'-cyclic-nucleotide 2'-phosphodiesterase / 3'-nucleotidase: cpdB (KPNIH27_02300).
- 3'-AMP => Adenosine. 3'-AMP + H2O <=> Adenosine + Orthophosphate (R01562, EC 3.1.3.6). Catalysed by 2',3'-cyclic-nucleotide 2'-phosphodiesterase / 3'-nucleotidase: cpdB; 5'/3'-nucleotidase: surE.
- 2',3'-Cyclic GMP => Guanosine 3'-phosphate. 2',3'-Cyclic GMP + H2O <=> Guanosine 3'-phosphate (R05135, EC 3.1.4.16). Catalysed by 2',3'-cyclic-nucleotide 2'-phosphodiesterase / 3'-nucleotidase: cpdB.
- Guanosine 3'-phosphate => Guanosine. Guanosine 3'-phosphate + H2O <=> Guanosine + Orthophosphate (R02148, EC 3.1.3.6). Catalysed by 2',3'-cyclic-nucleotide 2'-phosphodiesterase / 3'-nucleotidase: cpdB; 5'/3'-nucleotidase: surE.
- Sulfate => Adenylyl sulfate. ATP + Sulfate <=> Diphosphate + Adenylyl sulfate (R00529, EC 2.7.7.4). Catalysed by sulfate adenylyltransferase subunit 1: cysN (KPNIH27_20230).
- Adenylyl sulfate => 3'-Phosphoadenylyl sulfate. ATP + Adenylyl sulfate <=> ADP + 3'-Phosphoadenylyl sulfate (R00509, EC 2.7.1.25). Catalysed by adenylylsulfate kinase: KPNIH27_20225.

Name of this pathway: Purine metabolism - Klebsiella pneumoniae subsp. pneumoniae KPNIH27
KEGG pathway kpz00230
Class: Metabolism > Nucleotide metabolism

Modules complete in this genome:
- De novo purine biosynthesis, PRPP + glutamine => IMP (M00048)
- Adenine ribonucleotide biosynthesis, IMP => ADP,ATP (M00049)
- Deoxyribonucleotide biosynthesis, ADP/GDP/CDP/UDP => dATP/dGTP/dCTP/dUTP (M00053)
- PRPP biosynthesis, ribose-5P => PRPP (M00005)
